One subsystem of Path2Models BMID000000142554, a genome-scale metabolic model of Chroococcidiopsis thermalis PCC 7203: 3 reactions and 4 genes.
The model assigns no subsystems; reactions are grouped by the KEGG pathway of their KEGG reaction, so a group may be only a fragment of its pathway. Arrows are two-way because the pipeline did not curate directions.

- H(+) + NADH(2-) + dioxygen + toluene <=> toluene-cis-1,2-dihydrodiol + NAD(+) in the intracellular. toluene,NADH:oxygen oxidoreductase (1,2-hydroxylating) (EC 1.14.12.11), encoded by Chro_1300.
- H2O + 3-Chloro-2-methyldienelactone <=> H(+) + 3-chloro-2-methyl-maleylacetate in the intracellular. dienelactone hydrolase (EC 3.1.1.45), encoded by Chro_1808 or Chro_3914 or Chro_5363.
- H2O + 2-chloro-5-methyl-dienelactone <=> H(+) + 2-chloro-5-methyl-maleylacetate in the intracellular. dienelactone hydrolase (EC 3.1.1.-, 3.1.1.45), encoded by Chro_1808 or Chro_3914 or Chro_5363.

Subsystem: Toluene degradation